Path2Models BMID000000140546: Xylene degradation
Organism: Desulfobacca acetoxidans (strain ATCC 700848 / DSM 11109 / ASRB2)
3 reactions and 1 gene.
The model assigns no subsystems; reactions are grouped by the KEGG pathway of their KEGG reaction, so a group may be only a fragment of its pathway. Arrows are two-way because the pipeline did not curate directions.

- H(+) + NADH(2-) + acetyl-CoA(4-) <-> CoA + acetaldehyde + NAD(+) in the intracellular. acetaldehyde:NAD+ oxidoreductase (CoA-acetylating) (EC 1.2.1.10), encoded by MetaCyc_GHK9_2542_MONOMER.
- 2-Hydroxy-cis-hex-2,4-dienoate + H2O <-> 4-hydroxy-2-oxohexanoate in the intracellular. R05297 (EC 4.2.1.132, 4.2.1.80), no gene assigned.
- pyruvate + propanal <-> 4-hydroxy-2-oxohexanoate in the intracellular. R05298 (EC 4.1.3.-, 4.1.3.39), no gene assigned.